One subsystem of Model Exported from COBRA Toolbox (emilpaulitz/PCM), a genome-scale metabolic model of an organism or community that the file does not name: 7 reactions and 7 genes.

1. dimethylallyltranstransferase_d0, EC 2.5.1.1
   [PR0101] Isopentenyl_diphosphate + Dimethylallyl_diphosphate + 0.448082 prot_standard → Diphosphate, Pyrophosphate + Geranyl_diphosphate  (chloroplast)

2. (2E,6E)-farnesyl diphosphate synthase, EC 2.5.1.10
   [PR0101] Isopentenyl_diphosphate + Geranyl_diphosphate + 18.2868 prot_G00777 → Diphosphate, Pyrophosphate + [PR010301] trans_trans-Farnesyl_diphosphate  (chloroplast)
   Genes: ATAre_2_3G23500

3. (2E,6E)-farnesyl diphosphate synthase, EC 2.5.1.10
   [PR0101] Isopentenyl_diphosphate + Geranyl_diphosphate + 18.233 prot_G00836 → Diphosphate, Pyrophosphate + [PR010301] trans_trans-Farnesyl_diphosphate  (chloroplast)
   Genes: ATAre_2_3G23530

4. (2E,6E)-farnesyl diphosphate synthase, EC 2.5.1.10
   [PR0101] Isopentenyl_diphosphate + Geranyl_diphosphate + 18.3294 prot_G00675 → Diphosphate, Pyrophosphate + [PR010301] trans_trans-Farnesyl_diphosphate  (chloroplast)
   Genes: ATAre_2_3G23550

5. (2E,6E)-farnesyl diphosphate synthase, EC 2.5.1.10
   [PR0101] Isopentenyl_diphosphate + Geranyl_diphosphate + 18.1525 prot_G00897 → Diphosphate, Pyrophosphate + [PR010301] trans_trans-Farnesyl_diphosphate  (chloroplast)
   Genes: ATAre_2_3G37960

6. (2E,6E)-farnesyl diphosphate synthase, EC 2.5.1.10
   [PR0101] Isopentenyl_diphosphate + Geranyl_diphosphate + 17.61 prot_G00471 + 16.6321 prot_G01134 → Diphosphate, Pyrophosphate + [PR010301] trans_trans-Farnesyl_diphosphate  (chloroplast)
   Genes: ATAre_2_2G18600 and ATAre_2_4G45320

7. (2E,6E)-farnesyl diphosphate synthase, EC 2.5.1.10
   [PR0101] Isopentenyl_diphosphate + Geranyl_diphosphate + 18.9518 prot_G01133 + 16.6321 prot_G01134 → Diphosphate, Pyrophosphate + [PR010301] trans_trans-Farnesyl_diphosphate  (chloroplast)
   Genes: ATAre_2_4G43630 and ATAre_2_4G45320

Genes: ATAre_2_3G23500, ATAre_2_3G23530, ATAre_2_3G23550, ATAre_2_3G37960, ATAre_2_2G18600, ATAre_2_4G45320, ATAre_2_4G43630

Subsystem: MetaCyc:trans, trans-farnesyl diphosphate biosynthesis